Organism: Rattus norvegicus
Category: Metabolic

## Summary
A triglyceride (TG, triacylglycerol, TAG, or triacylglyceride) is an ester derived from glycerol and three fatty acids. Triglycerides are the main constituents of body fat in humans and other animals, as well as vegetable fat. They are also present in the blood to enable the bidirectional transference of adipose fat and blood glucose from the liver, and are a major component of human skin oils (Wikipedia). De novo biosynthesis of triglycerides is also known as the phosphatidic acid pathway, and it is mainly associated with the liver and adipose tissue. All membrane-localized enzymes are coloured dark green in the image. First, dihydroxyacetone phosphate (or glycerone phosphate) from glycolysis is used by the cytosolic enzyme glycerol-3-phosphate dehydrogenase [NAD(+)] to synthesize sn-glycerol 3-phosphate. Second, the mitochondrial outer membrane enzyme glycerol-3-phosphate acyltransferase esterifies an acyl-group to the sn-1 position of sn-glycerol 3-phosphate to form 1-acyl-sn-glycerol 3-phosphate (lysophosphatidic acid or LPA). The next three steps are localized to the endoplasmic reticulum membrane. The enzyme 1-acyl-sn-glycerol-3-phosphate acyltransferase converts LPA into phosphatidic acid (1,2-diacyl-sn-glycerol 3-phosphate) by esterifying an acyl-group to the sn-2 position of the glycerol backbone. Next, magnesium-dependent phosphatidate phosphatase catalyzes the conversion of phosphatidic acid into diacylglycerol. Last, the enzyme diacylglycerol O-acyltransferase synthesizes triacylglycerol from diacylglycerol and a fatty acyl-CoA.

## Proteins
Glycerol-3-phosphate dehydrogenase [NAD(+)] (Gpd1l, D3ZAP9); Glycerol-3-phosphate acyltransferase 2, mitochondrial (Gpat2, D3ZI76); 1-acylglycerol-3-phosphate O-acyltransferase 1; Lipin 2; Diacylglycerol O-acyltransferase 1 (Dgat1, Q9ERM3)

## Metabolites
Anteisotridecanoyl-CoA; Coenzyme A; DG(21:0/18:0/0:0); Dihydroxyacetone phosphate; Glycerol 3-phosphate; Heneicosanoyl-CoA; Hydrogen Ion; LPA(21:0/0:0); NAD; NADH; PA(21:0/18:0); Phosphate; Stearoyl-CoA; TG(21:0/18:0/a-13:0); Water

## Steps
1. NADH + Dihydroxyacetone phosphate + Hydrogen Ion => NAD + Glycerol 3-phosphate; enzyme: Glycerol-3-phosphate dehydrogenase [NAD(+)], cytoplasmic (Gpd1l)
2. Heneicosanoyl-CoA + Glycerol 3-phosphate => Coenzyme A + LPA(21:0/0:0); enzyme: Glycerol-3-phosphate acyltransferase 2, mitochondrial (Gpat2)
3. Transport: LPA(21:0/0:0) [Mitochondrial Outer Membrane] => LPA(21:0/0:0) [Endoplasmic Reticulum Membrane]
4. Stearoyl-CoA + LPA(21:0/0:0) => Coenzyme A + PA(21:0/18:0); enzyme: 1-acylglycerol-3-phosphate O-acyltransferase 1
5. Water + PA(21:0/18:0) => DG(21:0/18:0/0:0) + Phosphate; enzyme: Lipin 2
6. Anteisotridecanoyl-CoA + DG(21:0/18:0/0:0) => Coenzyme A + TG(21:0/18:0/a-13:0); enzyme: Diacylglycerol O-acyltransferase (Dgat1)

## Linked pathways
Glycolysis via Dihydroxyacetone phosphate

Pathway: De Novo Triacylglycerol Biosynthesis TG(21:0/18:0/a-13:0) (SMP0105832, PW106873)